Lactobacillus plantarum strain CIF17AN2 (Tjmoutinho/Lactobacillus): Riboflavin metabolism
Organism: Lactiplantibacillus plantarum
8 reactions and 6 genes.
The model file names no subsystems; reactions are grouped by the subsystem or pathway that their identifiers have in BiGG, VMH, KEGG or MetaCyc, so a group may be only a fragment of its pathway.

- D-Ribulose5-phosphate -> Formate + H+ + 3-4-dihydroxy-2-butanone4-phosphate in the cytosol. D-ribulose 5-phosphate formate-lyase (L-3,4-dihydroxybutan-2-one 4-phosphate-forming) (EC 4.1.99.12), encoded by 1590_._344_._peg_._1640 and 1590_._344_._peg_._1640.
- 4--1-D-Ribitylamino-5-aminouracil + 3-4-dihydroxy-2-butanone4-phosphate <-> 2 H2O + Phosphate + H+ + 6-7-Dimethyl-8--1-D-ribityllumazine in the cytosol. 5-amino-6-(D-ribitylamino)uracil butanedionetransferase (EC 2.5.1.78), encoded by 1590_._344_._peg_._1639.
- H+ + 2 6-7-Dimethyl-8--1-D-ribityllumazine -> Riboflavin + 4--1-D-Ribitylamino-5-aminouracil in the cytosol. 6,7-Dimethyl-8-(1-D-ribityl)lumazine:6,7-dimethyl-8-(1-D-ribityl)lumazine 2,3-butanediyltransferase (EC 2.5.1.9), encoded by 1590_._344_._peg_._1641.
- ATP + Riboflavin <-> ADP + FMN + H+ in the cytosol. ATP:riboflavin 5'-phosphotransferase (EC 2.7.1.26), encoded by (1590_._344_._peg_._1298 or 1590_._344_._peg_._570) and (1590_._344_._peg_._1298 or 1590_._344_._peg_._570).
- ATP + FMN -> PPi + FAD in the cytosol. ATP:FMN adenylyltransferase (EC 2.7.7.2), encoded by (1590_._344_._peg_._1298 or 1590_._344_._peg_._570) and (1590_._344_._peg_._1298 or 1590_._344_._peg_._570).
- 3 H2O + GTP -> PPi + Formate + 3 H+ + 2,5-Diamino-6-(5'-phosphoribosylamino)-4-pyrimidineone in the cytosol. GTP 7,8-8,9-dihydrolase (diphosphate-forming) (EC 3.5.4.25), encoded by 1590_._344_._peg_._1640.
- H2O + H+ + 2,5-Diamino-6-(5'-phosphoribosylamino)-4-pyrimidineone -> NH3 + 5-Amino-6--5-phosphoribosylaminouracil in the cytosol. 2,5-Diamino-6-hydroxy-4-(5-phosphoribosylamino)-pyrimidine 2-aminohydrolase (EC 3.5.4.26), encoded by 1590_._344_._peg_._1642 and 1590_._344_._peg_._1642.
- NADP + 5-Amino-6--5-phosphoribitylaminouracil <-> NADPH + H+ + 5-Amino-6--5-phosphoribosylaminouracil in the cytosol. 5-amino-6-(5-phosphoribitylamino)uracil:NADP+ 1'-oxidoreductase (EC 1.1.1.193), encoded by 1590_._344_._peg_._1642 or 1590_._344_._peg_._1642.

Genes: 1590_._344_._peg_._1640, 1590_._344_._peg_._1298, 1590_._344_._peg_._570, 1590_._344_._peg_._1639, 1590_._344_._peg_._1641, 1590_._344_._peg_._1642